One subsystem of GCA_029023865.1 (dienerlab/2026_strain_course), a genome-scale metabolic model of an organism or community that the file does not name: 6 reactions and 4 genes.

reaction | equation | compartment | EC | gene rule | PMID
D-glucose-6-phosphate:NADP+ 1-oxidoreductase | NADP + D-glucose-6-phosphate <-> H+ + NADPH + 6-phospho-D-glucono-1-5-lactone | cytosol | 1.1.1.49 | CP118969_1_2441 | -
6-Phospho-D-glucono-1,5-lactone lactonohydrolase | H2O + 6-phospho-D-glucono-1-5-lactone -> H+ + 6-Phospho-D-gluconate | cytosol | 3.1.1.31 | CP118969_1_2379 | -
6-Phospho-D-gluconate:NADP+ 2-oxidoreductase (decarboxylating) | NADP + 6-Phospho-D-gluconate -> CO2 + NADPH + D-Ribulose5-phosphate | cytosol | 1.1.1.44 | CP118969_1_1887 | -
rxn11040 | NAD + 6-Phospho-D-gluconate -> CO2 + NADH + D-Ribulose5-phosphate | cytosol | 1.1.1.44 | CP118969_1_1887 or CP118969_1_2407 | -
beta-D-Glucose-6-phosphate:NADP+ 1-oxoreductase | NADP + beta-D-Glucose 6-phosphate <-> H+ + NADPH + 6-phospho-D-glucono-1-5-lactone | cytosol | 1.1.1.49 | CP118969_1_2441 | -
D-glucose-6-phosphate:NADP+ 1-oxidoreductase | NADP + 6-O-phosphonato-alpha-D-glucopyranose <-> H+ + NADPH + 6-phospho-D-glucono-1-5-lactone | cytosol | 1.1.1.49 | CP118969_1_2441 | -

Subsystem: pentose phosphate pathway (oxidative branch) I